Subdoligranulum (TobyL98/RP2_gutFBA): Cholesterol metabolism
Organism: Subdoligranulum variabile DSM 15176
3 reactions and 4 genes.

1. dimethylallyltranstransferase, EC 2.5.1.1
   Dimethylallyl diphosphate + Isopentenyl diphosphate => Diphosphate + Geranyl diphosphate  (cytosol)
   Genes: 411471.5.peg.3732 or 411471.5.peg.699

2. geranyltranstransferase, EC 2.5.1.10
   Isopentenyl diphosphate + Geranyl diphosphate => Diphosphate + Farnesyl diphosphate  (cytosol)
   Genes: 411471.5.peg.3732 or 411471.5.peg.699

3. farnesyltranstransferase, EC 2.5.1.29
   Isopentenyl diphosphate + Farnesyl diphosphate => Diphosphate + 2-trans,6-trans,10-trans-geranylgeranyl diphosphate(3-)  (cytosol)
   Genes: 411471.5.peg.3695 or 411471.5.peg.736